Cardiolipin Biosynthesis CL(8:0/18:2(9Z,11Z)/i-21:0/25:0) (SMP0241927)

Organism: Homo sapiens
Category: Metabolite Pathway / Metabolic

Reactions among these elements
1. Dihydroxyacetone phosphate + NADH => Glycerol 3-phosphate + NAD; enzyme: Glycerol-3-phosphate dehydrogenase [NAD(+)], cytoplasmic (GPD1)
2. Octanoyl-CoA + Glycerol 3-phosphate => Coenzyme A + LysoPA(8:0/0:0); enzyme: Glycerol-3-phosphate acyltransferase (GPAM)

Proteins
Glycerol-3-phosphate dehydrogenase [NAD(+)], cytoplasmic (GPD1, P21695); 1-Acyl-sn-glycerol-3-phosphate acyltransferase epsilon (AGPAT5, Q9NUQ2); Phosphatidate cytidylyltransferase 2 (CDS2, O95674); CDP-diacylglycerol--glycerol-3-phosphate 3-phosphatidyltransferase, mitochondrial (PGS1, Q32NB8); Phosphatidylglycerophosphatase and protein-tyrosine phosphatase 1 (PTPMT1, Q8WUK0); Cardiolipin synthase (CRLS1, Q9UJA2); Glycerol-3-phosphate acyltransferase

Genes in the diagram
GPAM

Metabolites
(9Z,11Z)-Octadecadienoyl-CoA; Coenzyme A; Cytidine monophosphate; Cytidine triphosphate; Dihydroxyacetone phosphate; Glycerol 3-phosphate; Hydrogen Ion; LysoPA(8:0/0:0); NAD; NADH; Octanoyl-CoA; PG(16:0/16:0); Phosphate; Pyrophosphate; Water

Summary
Cardiolipin (CL) is an important component of the inner mitochondrial membrane where it constitutes about 20% of the total lipid composition. It is essential for the optimal function of numerous enzymes that are involved in mitochondrial energy metabolism (Wikipedia). Cardiolipin biosynthesis occurs mainly in the mitochondria, but there also exists an alternative synthesis route for CDP-diacylglycerol that takes place in the endoplasmic reticulum. This second route may supplement this pathway. All membrane-localized enzymes are coloured dark green in the image. First, dihydroxyacetone phosphate (or glycerone phosphate) from glycolysis is used by the cytosolic enzyme glycerol-3-phosphate dehydrogenase [NAD(+)] to synthesize sn-glycerol 3-phosphate. Second, the mitochondrial outer membrane enzyme glycerol-3-phosphate acyltransferase esterifies an acyl-group to the sn-1 position of sn-glycerol 3-phosphate to form 1-acyl-sn-glycerol 3-phosphate (lysophosphatidic acid or LPA). Third, the enzyme 1-acyl-sn-glycerol-3-phosphate acyltransferase converts LPA into phosphatidic acid (PA or 1,2-diacyl-sn-glycerol 3-phosphate) by esterifying an acyl-group to the sn-2 position of the glycerol backbone. PA is then transferred to the inner mitochondrial membrane to continue cardiolipin synthesis. Fourth, magnesium-dependent phosphatidate cytidylyltransferase catalyzes the conversion of PA into CDP-diacylglycerol. Fifth, CDP-diacylglycerol--glycerol-3-phosphate 3-phosphatidyltransferase synthesizes phosphatidylglycerophosphate (PGP). Sixth, phosphatidylglycerophosphatase and protein-tyrosine phosphatase dephosphorylates PGP to form phosphatidylglycerol (PG). Last, cardiolipin synthase catalyzes the synthesis of cardiolipin by transferring a phosphatidyl group from a second CDP-diacylglycerol to PG. It requires a divalent metal cation cofactor.

References
PMID 16678169, PMID 21173190, PMID 22409430, PMID 18238778, PMID 24549054, PMID 7772607, PMID 14702039, PMID 17974005